A KEGG organism pathway
Organism: Roseovarius phycicola (Prokaryotes > Bacteria > Alphaproteobacteria > Roseovarius)
Genes are placed on KEGG's reference pathway by orthology. The organism may not use every step.
Only part of this genome's gene assignments is listed here. (part 3 of 7)

[Reaction sequence 31]
Step 2: 3-Phosphonooxypyruvate <=> O-Phospho-L-serine. O-Phospho-L-serine + 2-Oxoglutarate <=> 3-Phosphonooxypyruvate + L-Glutamate (R04173, EC 2.6.1.52). Catalysed by phosphoserine aminotransferase: RZ517_00260.
Step 3: O-Phospho-L-serine <=> L-Serine. O-Phospho-L-serine + H2O <=> L-Serine + Orthophosphate (R00582, EC 3.1.3.3). Catalysed by phosphoserine phosphatase: serB (RZ517_00265).

[Reaction sequence 32]
Step 1: Chorismate <=> Prephenate (R01715, EC 5.4.99.5). Catalysed by chorismate mutase: RZ517_03375.
Step 2: Prephenate <=> Phenylpyruvate. Prephenate <=> Phenylpyruvate + H2O + CO2 (R01373, EC 4.2.1.51). Catalysed by prephenate dehydratase: RZ517_03860.
Step 3: Phenylpyruvate <=> L-Phenylalanine. L-Phenylalanine + 2-Oxoglutarate <=> Phenylpyruvate + L-Glutamate (R00694, EC 2.6.1.1, 2.6.1.57, 2.6.1.9). Catalysed by aspartate aminotransferase: RZ517_12870; histidinol-phosphate aminotransferase: RZ517_01380, hisC (RZ517_04365), RZ517_06105; aromatic-amino-acid transaminase: RZ517_01625.

[Reaction sequence 33]
Step 1: Dimethylallyl diphosphate + Isopentenyl diphosphate <=> Geranyl diphosphate. Dimethylallyl diphosphate + Isopentenyl diphosphate <=> Diphosphate + Geranyl diphosphate (R01658, EC 2.5.1.1). Catalysed by farnesyl diphosphate synthase: RZ517_10190; geranylgeranyl diphosphate synthase, type II: RZ517_13700.
Step 2: Geranyl diphosphate + Isopentenyl diphosphate <=> trans,trans-Farnesyl diphosphate. Geranyl diphosphate + Isopentenyl diphosphate <=> Diphosphate + trans,trans-Farnesyl diphosphate (R02003, EC 2.5.1.10). Catalysed by farnesyl diphosphate synthase: RZ517_10190; geranylgeranyl diphosphate synthase, type II: RZ517_13700.
Step 3: trans,trans-Farnesyl diphosphate + Isopentenyl diphosphate <=> Geranylgeranyl diphosphate. trans,trans-Farnesyl diphosphate + Isopentenyl diphosphate <=> Diphosphate + Geranylgeranyl diphosphate (R02061, EC 2.5.1.29). Catalysed by geranylgeranyl diphosphate synthase, type II: RZ517_13700.

[Reaction sequence 34]
Step 1: Chorismate <=> Prephenate. Reaction R01715 (RZ517_03375), as in step 1 of reaction sequence 32.
Step 2: Prephenate <=> L-Arogenate. Oxaloacetate + L-Arogenate <=> L-Aspartate + Prephenate (R01731, EC 2.6.1.57). Catalysed by aromatic-amino-acid transaminase: RZ517_01625.
Step 3: L-Arogenate <=> L-Tyrosine. L-Arogenate + NAD+ <=> L-Tyrosine + CO2 + NADH + H+ (R00732, EC 1.3.1.43). Catalysed by cyclohexadieny/prephenate dehydrogenase: RZ517_04370.

[Reaction sequence 35]
Step 1: L-Glutamate <=> L-Glutamyl 5-phosphate. ATP + L-Glutamate <=> ADP + L-Glutamyl 5-phosphate (R00239, EC 2.7.2.11). Catalysed by glutamate 5-kinase: proB (RZ517_09755).
Step 2: L-Glutamyl 5-phosphate <=> L-Glutamate 5-semialdehyde. L-Glutamate 5-semialdehyde + Orthophosphate + NADP+ <=> L-Glutamyl 5-phosphate + NADPH + H+ (R03313, EC 1.2.1.41). Catalysed by glutamate-5-semialdehyde dehydrogenase: RZ517_09760.
Step 3: L-Glutamate 5-semialdehyde <=> (S)-1-Pyrroline-5-carboxylate. L-Glutamate 5-semialdehyde <=> (S)-1-Pyrroline-5-carboxylate + H2O (R03314). Non-enzymatic.
Step 4: (S)-1-Pyrroline-5-carboxylate <=> L-Proline. L-Proline + NADP+ <=> (S)-1-Pyrroline-5-carboxylate + NADPH + H+ (R01251, EC 1.5.1.2). Catalysed by pyrroline-5-carboxylate reductase: proC (RZ517_04910), RZ517_06775.

[Reaction sequence 36]
Step 1: alpha-D-Glucose <=> alpha-D-Glucose 6-phosphate. ATP + alpha-D-Glucose <=> ADP + alpha-D-Glucose 6-phosphate (R01786, EC 2.7.1.2). Catalysed by glucokinase: RZ517_02730.
Step 2: alpha-D-Glucose 6-phosphate <=> D-Glucose 1-phosphate. D-Glucose 1-phosphate <=> alpha-D-Glucose 6-phosphate (R00959, EC 5.4.2.2). Catalysed by phosphomannomutase / phosphoglucomutase: RZ517_17010.
Step 3: D-Glucose 1-phosphate <=> UDP-glucose. UTP + D-Glucose 1-phosphate <=> Diphosphate + UDP-glucose (R00289, EC 2.7.7.9). Catalysed by UTP--glucose-1-phosphate uridylyltransferase: galU (RZ517_00565).

[Reaction sequence 37]
Step 1: Pyruvate + Thiamin diphosphate => 2-(alpha-Hydroxyethyl)thiamine diphosphate. Pyruvate + Thiamin diphosphate <=> 2-(alpha-Hydroxyethyl)thiamine diphosphate + CO2 (R00014, EC 1.2.4.1, 2.2.1.6). Catalysed by pyruvate dehydrogenase E1 component subunit alpha: pdhA (RZ517_08610); pyruvate dehydrogenase E1 component subunit beta: RZ517_08605; acetolactate synthase I/II/III large subunit: RZ517_03040, RZ517_10945, RZ517_13440, RZ517_14050; acetolactate synthase I/III small subunit: ilvN.
Step 2: 2-(alpha-Hydroxyethyl)thiamine diphosphate + Enzyme N6-(lipoyl)lysine <=> [Dihydrolipoyllysine-residue acetyltransferase] S-acetyldihydrolipoyllysine + Thiamin diphosphate (R03270, EC 1.2.4.1). Catalysed by pyruvate dehydrogenase E1 component subunit alpha: pdhA; pyruvate dehydrogenase E1 component subunit beta: RZ517_08605.
Step 3: [Dihydrolipoyllysine-residue acetyltransferase] S-acetyldihydrolipoyllysine => Acetyl-CoA + Enzyme N6-(dihydrolipoyl)lysine. Acetyl-CoA + Enzyme N6-(dihydrolipoyl)lysine <=> CoA + [Dihydrolipoyllysine-residue acetyltransferase] S-acetyldihydrolipoyllysine (R02569, EC 2.3.1.12). Catalysed by pyruvate dehydrogenase E2 component (dihydrolipoyllysine-residue acetyltransferase): RZ517_08595.
* Alternative to steps 1-3: Pyruvate <=> Acetyl-CoA. Pyruvate + CoA + NAD+ <=> Acetyl-CoA + CO2 + NADH + H+ (R00209, EC 1.2.1.104). Catalysed by pyruvate dehydrogenase E1 component subunit alpha: pdhA; pyruvate dehydrogenase E1 component subunit beta: RZ517_08605; dihydrolipoyl dehydrogenase: lpdA; pyruvate dehydrogenase E2 component (dihydrolipoyllysine-residue acetyltransferase): RZ517_08595. Alternatively: 2 Reduced ferredoxin + Acetyl-CoA + CO2 + 2 H+ <=> 2 Oxidized ferredoxin + Pyruvate + CoA (R01196, EC 1.2.7.1). Catalysed by pyruvate ferredoxin oxidoreductase alpha subunit: RZ517_07770; pyruvate ferredoxin oxidoreductase beta subunit: RZ517_07775; pyruvate ferredoxin oxidoreductase gamma subunit: RZ517_07765.
Step 4: Enzyme N6-(dihydrolipoyl)lysine <=> Enzyme N6-(lipoyl)lysine. Reaction R07618 (lpdA), as in step 6 of reaction sequence 5.

[Reaction sequence 38]
Step 1: D-Fructose 6-phosphate <=> D-Mannose 6-phosphate. D-Mannose 6-phosphate <=> D-Fructose 6-phosphate (R00772, EC 5.3.1.8). Catalysed by mannose-1-phosphate guanylyltransferase / mannose-6-phosphate isomerase: RZ517_02150.
Step 2: D-Mannose 6-phosphate <=> D-Mannose 1-phosphate (R01818, EC 5.4.2.8). Catalysed by phosphomannomutase / phosphoglucomutase: RZ517_17010.
Step 3: D-Mannose 1-phosphate <=> GDP-mannose. GTP + D-Mannose 1-phosphate <=> Diphosphate + GDP-mannose (R00885, EC 2.7.7.13). Catalysed by mannose-1-phosphate guanylyltransferase / mannose-6-phosphate isomerase: RZ517_02150.

[Reaction sequence 39]
Step 1: L-Serine <=> O-Acetyl-L-serine. L-Serine + Acetyl-CoA <=> O-Acetyl-L-serine + CoA (R00586, EC 2.3.1.30). Catalysed by serine O-acetyltransferase: cysE (RZ517_08580).
Step 2: O-Acetyl-L-serine + Hydrogen sulfide <=> L-Cysteine. O-Acetyl-L-serine + Hydrogen sulfide <=> L-Cysteine + Acetate (R00897, EC 2.5.1.47). Catalysed by cysteine synthase: RZ517_00440, RZ517_08585, RZ517_09625, cysK (RZ517_17620).

[Reaction sequence 40]
Step 1: L-Arginine <=> L-Ornithine. L-Arginine + H2O <=> L-Ornithine + Urea (R00551, EC 3.5.3.1). Catalysed by arginase: rocF (RZ517_11125).
Step 2: L-Ornithine <=> Putrescine. L-Ornithine <=> Putrescine + CO2 (R00670, EC 4.1.1.17). Catalysed by ornithine decarboxylase: RZ517_15050.

[Reaction sequence 41]
Step 1: L-Glutamate <=> gamma-L-Glutamyl-L-cysteine. ATP + L-Glutamate + L-Cysteine <=> ADP + Orthophosphate + gamma-L-Glutamyl-L-cysteine (R00894, EC 6.3.2.2). Catalysed by glutamate---cysteine ligase: RZ517_16315; glutamate---cysteine ligase / carboxylate-amine ligase: RZ517_09090.
Step 2: gamma-L-Glutamyl-L-cysteine <=> Glutathione. ATP + gamma-L-Glutamyl-L-cysteine + Glycine <=> ADP + Orthophosphate + Glutathione (R00497, EC 6.3.2.3). Catalysed by glutathione synthase: gshB (RZ517_17085).

[Reaction sequence 42]
Step 1: (S)-Malate <=> Pyruvate + CO2. (S)-Malate + NADP+ <=> Pyruvate + CO2 + NADPH + H+ (R00216, EC 1.1.1.40). Catalysed by malate dehydrogenase (oxaloacetate-decarboxylating)(NADP+): RZ517_14365.
Step 2: Pyruvate <=> Phosphoenolpyruvate. ATP + Pyruvate + Orthophosphate <=> AMP + Phosphoenolpyruvate + Diphosphate (R00206, EC 2.7.9.1). Catalysed by pyruvate, orthophosphate dikinase: ppdK (RZ517_07220).

[Reaction sequence 43]
Step 1: L-Proline <=> (S)-1-Pyrroline-5-carboxylate. L-Proline + Quinone <=> (S)-1-Pyrroline-5-carboxylate + Hydroquinone (R01253, EC 1.5.5.2). Catalysed by RHH-type transcriptional regulator, proline utilization regulon repressor / proline dehydrogenase / delta 1-pyrroline-5-carboxylate dehydrogenase: putA (RZ517_06170).
Step 2: (S)-1-Pyrroline-5-carboxylate <=> L-Glutamate 5-semialdehyde. L-Glutamate 5-semialdehyde <=> (S)-1-Pyrroline-5-carboxylate + H2O (R03314). Non-enzymatic.
Step 3: L-Glutamate 5-semialdehyde <=> L-Glutamate. L-Glutamate 5-semialdehyde + NADP+ + H2O <=> L-Glutamate + NADPH + H+ (R13148, EC 1.2.1.88). Catalysed by RHH-type transcriptional regulator, proline utilization regulon repressor / proline dehydrogenase / delta 1-pyrroline-5-carboxylate dehydrogenase: putA.

[Reaction sequence 44]
Step 1: UDP-glucose <=> UDP-glucuronate. UDP-glucose + H2O + 2 NAD+ <=> UDP-glucuronate + 2 NADH + 2 H+ (R00286, EC 1.1.1.22). Catalysed by UDPglucose 6-dehydrogenase: RZ517_02075.
Step 2: UDP-glucuronate <=> UDP-D-galacturonate (R01385, EC 5.1.3.6). Catalysed by UDP-glucuronate 4-epimerase: RZ517_06320.

[Reaction sequence 45 (genes listed for only part of it)]
Step 1: Acetyl-CoA <=> Malonyl-CoA. ATP + Acetyl-CoA + HCO3- <=> ADP + Orthophosphate + Malonyl-CoA (R00742, EC 6.4.1.2). Catalysed by acetyl-CoA carboxylase carboxyl transferase subunit alpha: RZ517_17735; acetyl-CoA carboxylase carboxyl transferase subunit beta: accD (RZ517_03435); acetyl-CoA carboxylase biotin carboxyl carrier protein: accB (RZ517_12885).
Step 2: Malonyl-CoA <=> 3-Oxopropanoate. Reaction R00740.
Step 3: 3-Oxopropanoate <=> 3-Hydroxypropanoate. Reaction R09289.
Step 4: 3-Hydroxypropanoate <=> 3-Hydroxypropionyl-CoA. Reaction R09286.
Step 5: 3-Hydroxypropionyl-CoA <=> Propenoyl-CoA. 3-Hydroxypropionyl-CoA <=> Propenoyl-CoA + H2O (R03045, EC 4.2.1.17). Catalysed by 3-hydroxyacyl-CoA dehydrogenase / enoyl-CoA hydratase / 3-hydroxybutyryl-CoA epimerase: RZ517_14330.
Step 6: Propenoyl-CoA <=> Propanoyl-CoA. Propanoyl-CoA + NADP+ <=> Propenoyl-CoA + NADPH + H+ (R00919, EC 1.3.1.-). Catalysed by acrylyl-CoA reductase (NADPH): acuI (RZ517_12500).
Step 7: Propanoyl-CoA <=> (S)-Methylmalonyl-CoA. Reaction R01859 (RZ517_07380, RZ517_07340), as in step 12 of reaction sequence 3.
Step 8: (S)-Methylmalonyl-CoA <=> (R)-Methylmalonyl-CoA. Reaction R02765 (mce), as in step 13 of reaction sequence 3.
Step 9: (R)-Methylmalonyl-CoA <=> Succinyl-CoA. Reaction R00833 (scpA), as in step 14 of reaction sequence 3.
Step 10: Succinyl-CoA <=> Succinate. Reaction R00406.
Step 11: Succinate <=> Fumarate. Reaction R02164 (sdhA, RZ517_01790, sdhC, sdhD, RZ517_05120), as in step 8 of reaction sequence 5.
Step 12: Fumarate <=> (S)-Malate. Reaction R01082 (fumC), as in step 9 of reaction sequence 5.
Step 13: (S)-Malate <=> L-Malyl-CoA. Reaction R00406.
Step 14: L-Malyl-CoA <=> Acetyl-CoA + Glyoxylate. Reaction R00473 (RZ517_03050), as in step 10 of reaction sequence 3.
Step 15: From the product of step 6: Propanoyl-CoA <=> L-erythro-3-Methylmalyl-CoA. Reaction R00934 (RZ517_03050), as in step 9 of reaction sequence 3.
Step 16: L-erythro-3-Methylmalyl-CoA <=> 2-Methylfumaryl-CoA. Reaction R05076 (RZ517_01820), as in step 8 of reaction sequence 3.
Step 17: 2-Methylfumaryl-CoA <=> 3-Methylfumaryl-CoA. Reaction R09283.
Step 18: 3-Methylfumaryl-CoA <=> (3S)-Citramalyl-CoA. 3-Methylfumaryl-CoA + H2O <=> (3S)-Citramalyl-CoA (R09282, EC 4.2.1.153). Catalysed by 3-methylfumaryl-CoA hydratase: RZ517_17185.
Step 19: (3S)-Citramalyl-CoA <=> Acetyl-CoA + Pyruvate (R00237, EC 4.1.3.25). Catalysed by malyl-CoA/(S)-citramalyl-CoA lyase: RZ517_03050.

[Reaction sequence 46]
Step 1: Uroporphyrinogen III <=> Precorrin 2. 2 S-Adenosyl-L-methionine + Uroporphyrinogen III <=> 2 S-Adenosyl-L-homocysteine + Precorrin 2 (R03194, EC 2.1.1.107). Catalysed by uroporphyrin-III C-methyltransferase / precorrin-2 dehydrogenase / sirohydrochlorin ferrochelatase: cysG (RZ517_08895); uroporphyrin-III C-methyltransferase: cobA (RZ517_08690), cobA (RZ517_09265).
Step 2: Precorrin 2 <=> Sirohydrochlorin. Precorrin 2 + NAD+ <=> Sirohydrochlorin + NADH + H+ (R03947, EC 1.3.1.76). Catalysed by uroporphyrin-III C-methyltransferase / precorrin-2 dehydrogenase / sirohydrochlorin ferrochelatase: cysG.
Step 3: Sirohydrochlorin <=> Cobalt-sirohydrochlorin. Sirohydrochlorin + Cobalt ion <=> Cobalt-sirohydrochlorin + 2 H+ (R05807, EC 4.99.1.3). Catalysed by sirohydrochlorin cobaltochelatase: RZ517_04600.
Step 4: Cobalt-sirohydrochlorin <=> Cobalt-factor III. Cobalt-sirohydrochlorin + S-Adenosyl-L-methionine <=> Cobalt-factor III + S-Adenosyl-L-homocysteine (R05808, EC 2.1.1.151). Catalysed by precorrin-2/cobalt-factor-2 C20-methyltransferase: cobI (RZ517_04615).
Step 5: Cobalt-factor III <=> Cobalt-precorrin 4. S-Adenosyl-L-methionine + Cobalt-factor III + Reduced acceptor <=> S-Adenosyl-L-homocysteine + Cobalt-precorrin 4 + Acceptor (R11580, EC 2.1.1.272). Catalysed by cobalt-precorrin 5A hydrolase / cobalt-factor III methyltransferase / precorrin-3B C17-methyltransferase: cobJ (RZ517_04620).
Step 6: Cobalt-precorrin 4 <=> Cobalt-precorrin 5A. Cobalt-precorrin 4 + S-Adenosyl-L-methionine <=> Cobalt-precorrin 5A + S-Adenosyl-L-homocysteine (R05810, EC 2.1.1.271). Catalysed by precorrin-4/cobalt-precorrin-4 C11-methyltransferase: cobM (RZ517_04630).
Step 7: Cobalt-precorrin 5A <=> Cobalt-precorrin 5B. Cobalt-precorrin 5A + H2O <=> Cobalt-precorrin 5B + Acetaldehyde (R07772, EC 3.7.1.12). Catalysed by cobalt-precorrin 5A hydrolase / cobalt-factor III methyltransferase / precorrin-3B C17-methyltransferase: cobJ.
Step 8: Cobalt-precorrin 5B <=> Cobalt-precorrin 6. Cobalt-precorrin 5B + S-Adenosyl-L-methionine <=> Cobalt-precorrin 6 + S-Adenosyl-L-homocysteine (R07773, EC 2.1.1.195). Catalysed by cobalt-precorrin-5B (C1)-methyltransferase: RZ517_08695.
Step 9: Cobalt-precorrin 6 <=> Cobalt-dihydro-precorrin 6. Cobalt-precorrin 6 + NADH + H+ <=> Cobalt-dihydro-precorrin 6 + NAD+ (R05812, EC 1.3.1.106). Catalysed by precorrin-6A/cobalt-precorrin-6A reductase: RZ517_08700.
Step 10: Cobalt-dihydro-precorrin 6 <=> Cobalt-precorrin 7. Cobalt-dihydro-precorrin 6 + S-Adenosyl-L-methionine <=> Cobalt-precorrin 7 + S-Adenosyl-L-homocysteine + CO2 (R07774, EC 2.1.1.196). Catalysed by precorrin-6B C5,15-methyltransferase / cobalt-precorrin-6B C5,C15-methyltransferase: cbiE (RZ517_04610).
Step 11: Cobalt-precorrin 7 <=> Cobalt-precorrin 8. Cobalt-precorrin 7 + S-Adenosyl-L-methionine <=> Cobalt-precorrin 8 + S-Adenosyl-L-homocysteine (R07775, EC 2.1.1.289). Catalysed by precorrin-6B C5,15-methyltransferase / cobalt-precorrin-6B C5,C15-methyltransferase: cbiE.
Step 12: Cobalt-precorrin 8 <=> Cobyrinate (R05814, EC 5.4.99.60). Catalysed by precorrin-8X/cobalt-precorrin-8 methylmutase: RZ517_04605.
Step 13: Cobyrinate <=> Cob(II)yrinate a,c diamide. Cobyrinate + 2 L-Glutamine + 2 ATP + 2 H2O <=> Cob(II)yrinate a,c diamide + 2 L-Glutamate + 2 ADP + 2 Orthophosphate (R05815, EC 6.3.5.11). Catalysed by cobyrinic acid a,c-diamide synthase: RZ517_08685.

[Reaction sequence 47 (genes listed for only part of it)]
Step 1: CO2 + D-Ribulose 1,5-bisphosphate <=> 3-Phospho-D-glycerate. Reaction R00024.
Step 2: 3-Phospho-D-glycerate <=> 3-Phospho-D-glyceroyl phosphate. Reaction R01512 (RZ517_12705), as in step 4 of reaction sequence 10.
Step 3: 3-Phospho-D-glyceroyl phosphate <=> D-Glyceraldehyde 3-phosphate. Reaction R01061 (gap, RZ517_14270), as in step 5 of reaction sequence 10.
Step 4: D-Glyceraldehyde 3-phosphate <=> Glycerone phosphate. Reaction R01015 (tpiA), as in step 6 of reaction sequence 10.
Step 5: D-Glyceraldehyde 3-phosphate + Glycerone phosphate <=> D-Fructose 1,6-bisphosphate. Reaction R01068 (RZ517_12720), as in step 7 of reaction sequence 10.
Step 6: D-Fructose 1,6-bisphosphate <=> D-Fructose 6-phosphate. Reaction R00762 (glpX), as in step 8 of reaction sequence 10.
Step 7: D-Fructose 6-phosphate + D-Glyceraldehyde 3-phosphate <=> D-Erythrose 4-phosphate + D-Xylulose 5-phosphate. Reaction R01067 (tkt), as in step 8 of reaction sequence 4.
Step 8: D-Erythrose 4-phosphate + Glycerone phosphate <=> Sedoheptulose 1,7-bisphosphate. Sedoheptulose 1,7-bisphosphate <=> Glycerone phosphate + D-Erythrose 4-phosphate (R01829, EC 4.1.2.13). Catalysed by fructose-bisphosphate aldolase, class I: RZ517_12720.
Step 9: From the product of step 7: D-Erythrose 4-phosphate + D-Fructose 6-phosphate <=> Sedoheptulose 7-phosphate + D-Glyceraldehyde 3-phosphate. Reaction R08575 (fsa), as in step 7 of reaction sequence 4.
Step 10: From the product of step 8: Sedoheptulose 1,7-bisphosphate <=> Sedoheptulose 7-phosphate. Sedoheptulose 1,7-bisphosphate + H2O <=> Sedoheptulose 7-phosphate + Orthophosphate (R01845, EC 3.1.3.11, 3.1.3.37). Catalysed by fructose-1,6-bisphosphatase II / sedoheptulose-1,7-bisphosphatase: glpX.
Step 11: Sedoheptulose 7-phosphate + D-Glyceraldehyde 3-phosphate <=> D-Ribose 5-phosphate + D-Xylulose 5-phosphate. Reaction R01641 (tkt), as in step 6 of reaction sequence 4.
Step 12: D-Ribose 5-phosphate <=> D-Ribulose 5-phosphate. Reaction R01056 (rpiA), as in step 5 of reaction sequence 4.
Step 13: From the product of step 11: D-Xylulose 5-phosphate <=> D-Ribulose 5-phosphate. Reaction R01529 (rpe), as in step 4 of reaction sequence 4.
Step 14: D-Ribulose 5-phosphate <=> D-Ribulose 1,5-bisphosphate. Reaction R01523.

[Reaction sequence 48 (genes listed for only part of it)]
Step 1: GTP <=> Formamidopyrimidine nucleoside triphosphate. Reaction R00428 (folE2), as in step 1 of reaction sequence 12.
Step 2: Formamidopyrimidine nucleoside triphosphate <=> 2,5-Diaminopyrimidine nucleoside triphosphate. Reaction R05046 (folE2), as in step 2 of reaction sequence 12.
Step 3: 2,5-Diaminopyrimidine nucleoside triphosphate <=> 2,5-Diamino-6-(5'-triphosphoryl-3',4'-trihydroxy-2'-oxopentyl)-amino-4-oxopyrimidine. Reaction R05048 (folE2), as in step 3 of reaction sequence 12.
Step 4: 2,5-Diamino-6-(5'-triphosphoryl-3',4'-trihydroxy-2'-oxopentyl)-amino-4-oxopyrimidine <=> 7,8-Dihydroneopterin 3'-triphosphate. Reaction R04639 (folE2), as in step 4 of reaction sequence 12.
Step 5: 7,8-Dihydroneopterin 3'-triphosphate <=> Dihydroneopterin phosphate. Reaction R04638.
Step 6: Dihydroneopterin phosphate <=> 7,8-Dihydroneopterin. Reaction R04621.
Step 7: 7,8-Dihydroneopterin <=> 6-(Hydroxymethyl)-7,8-dihydropterin. 7,8-Dihydroneopterin <=> Glycolaldehyde + 6-(Hydroxymethyl)-7,8-dihydropterin (R03504, EC 4.1.2.25). Catalysed by 7,8-dihydroneopterin aldolase/epimerase/oxygenase: RZ517_12960.
Step 8: 6-(Hydroxymethyl)-7,8-dihydropterin <=> 6-Hydroxymethyl-7,8-dihydropterin diphosphate. ATP + 6-(Hydroxymethyl)-7,8-dihydropterin <=> AMP + 6-Hydroxymethyl-7,8-dihydropterin diphosphate (R03503, EC 2.7.6.3). Catalysed by 2-amino-4-hydroxy-6-hydroxymethyldihydropteridine diphosphokinase: folK (RZ517_04785).
Step 9: From the product of step 7: 6-(Hydroxymethyl)-7,8-dihydropterin <=> Dihydropteroate. 6-(Hydroxymethyl)-7,8-dihydropterin + 4-Aminobenzoate <=> Dihydropteroate + H2O (R03066, EC 2.5.1.15). Catalysed by dihydropteroate synthase: folP (RZ517_12965).
Step 10: From the product of step 8: 6-Hydroxymethyl-7,8-dihydropterin diphosphate <=> Dihydropteroate. 6-Hydroxymethyl-7,8-dihydropterin diphosphate + 4-Aminobenzoate <=> Diphosphate + Dihydropteroate (R03067, EC 2.5.1.15). Catalysed by dihydropteroate synthase: folP.
Step 11: Dihydropteroate <=> Dihydrofolate. ATP + Dihydropteroate + L-Glutamate <=> ADP + Orthophosphate + Dihydrofolate (R02237, EC 6.3.2.12, 6.3.2.17). Catalysed by dihydrofolate synthase / folylpolyglutamate synthase: RZ517_03430.
Step 12: Dihydrofolate <=> Tetrahydrofolate. Tetrahydrofolate + NAD+ <=> Dihydrofolate + NADH + H+ (R00936, EC 1.5.1.3). Catalysed by dihydrofolate reductase: RZ517_12825. Alternatively: Tetrahydrofolate + NADP+ <=> Dihydrofolate + NADPH + H+ (R00939, EC 1.5.1.3). Catalysed by dihydrofolate reductase: RZ517_12825.

[Reaction sequence 49 (genes listed for only part of it)]
Step 1: 5-Phospho-alpha-D-ribose 1-diphosphate <=> 1-(5-Phospho-D-ribosyl)-ATP. 1-(5-Phospho-D-ribosyl)-ATP + Diphosphate <=> ATP + 5-Phospho-alpha-D-ribose 1-diphosphate (R01071, EC 2.4.2.17). Catalysed by ATP phosphoribosyltransferase: hisG (RZ517_05985).
Step 2: 1-(5-Phospho-D-ribosyl)-ATP <=> Phosphoribosyl-AMP. 1-(5-Phospho-D-ribosyl)-ATP + H2O <=> Phosphoribosyl-AMP + Diphosphate (R04035, EC 3.6.1.31). Catalysed by phosphoribosyl-ATP pyrophosphohydrolase: RZ517_06845.
Step 3: Phosphoribosyl-AMP <=> 5-(5-Phospho-D-ribosylaminoformimino)-1-(5-phosphoribosyl)-imidazole-4-carboxamide. Phosphoribosyl-AMP + H2O <=> 5-(5-Phospho-D-ribosylaminoformimino)-1-(5-phosphoribosyl)-imidazole-4-carboxamide (R04037, EC 3.5.4.19). Catalysed by phosphoribosyl-AMP cyclohydrolase: hisI (RZ517_10015).
Step 4: 5-(5-Phospho-D-ribosylaminoformimino)-1-(5-phosphoribosyl)-imidazole-4-carboxamide <=> N-(5'-Phospho-D-1'-ribulosylformimino)-5-amino-1-(5''-phospho-D-ribosyl)-4-imidazolecarboxamide (R04640, EC 5.3.1.16). Catalysed by phosphoribosylformimino-5-aminoimidazole carboxamide ribotide isomerase: hisA (RZ517_06860), RZ517_08470.
Step 5: N-(5'-Phospho-D-1'-ribulosylformimino)-5-amino-1-(5''-phospho-D-ribosyl)-4-imidazolecarboxamide <=> D-erythro-1-(Imidazol-4-yl)glycerol 3-phosphate. N-(5'-Phospho-D-1'-ribulosylformimino)-5-amino-1-(5''-phospho-D-ribosyl)-4-imidazolecarboxamide + L-Glutamine <=> D-erythro-1-(Imidazol-4-yl)glycerol 3-phosphate + 1-(5'-Phosphoribosyl)-5-amino-4-imidazolecarboxamide + L-Glutamate (R04558, EC 4.3.2.10). Catalysed by imidazole glycerol-phosphate synthase subunit HisF: hisF (RZ517_06850); imidazole glycerol-phosphate synthase subunit HisH: hisH (RZ517_06870).
Step 6: D-erythro-1-(Imidazol-4-yl)glycerol 3-phosphate <=> 3-(Imidazol-4-yl)-2-oxopropyl phosphate. D-erythro-1-(Imidazol-4-yl)glycerol 3-phosphate <=> 3-(Imidazol-4-yl)-2-oxopropyl phosphate + H2O (R03457, EC 4.2.1.19). Catalysed by imidazoleglycerol-phosphate dehydratase: hisB (RZ517_06875).
Step 7: 3-(Imidazol-4-yl)-2-oxopropyl phosphate <=> L-Histidinol phosphate. L-Histidinol phosphate + 2-Oxoglutarate <=> 3-(Imidazol-4-yl)-2-oxopropyl phosphate + L-Glutamate (R03243, EC 2.6.1.9). Catalysed by histidinol-phosphate aminotransferase: RZ517_01380, hisC, RZ517_06105.
Step 8: L-Histidinol phosphate <=> L-Histidinol. Reaction R03013.
Step 9: L-Histidinol <=> L-Histidinal. L-Histidinol + NAD+ <=> L-Histidinal + NADH + H+ (R03012, EC 1.1.1.23). Catalysed by histidinol dehydrogenase: hisD (RZ517_04305).
Step 10: L-Histidinal <=> L-Histidine. L-Histidinal + H2O + NAD+ <=> L-Histidine + NADH + H+ (R01163, EC 1.1.1.23). Catalysed by histidinol dehydrogenase: hisD.

[Reaction sequence 50 (genes listed for only part of it)]
Step 1: L-Glutamate <=> L-Glutamyl-tRNA(Glu). tRNA(Glu) + L-Glutamate + ATP <=> L-Glutamyl-tRNA(Glu) + Diphosphate + AMP (R05578, EC 6.1.1.17). Catalysed by glutamyl-tRNA synthetase: gltX (RZ517_11260), gltX (RZ517_15145).
Step 2: L-Glutamyl-tRNA(Glu) <=> (S)-4-Amino-5-oxopentanoate. Reaction R04109.
Step 3: (S)-4-Amino-5-oxopentanoate <=> 5-Aminolevulinate. Reaction R02272.
Step 4: 5-Aminolevulinate <=> Porphobilinogen. 2 5-Aminolevulinate <=> Porphobilinogen + 2 H2O (R00036, EC 4.2.1.24). Catalysed by porphobilinogen synthase: hemB (RZ517_10595).
Step 5: Porphobilinogen <=> Hydroxymethylbilane. 4 Porphobilinogen + H2O <=> Hydroxymethylbilane + 4 Ammonia (R00084, EC 2.5.1.61). Catalysed by hydroxymethylbilane synthase: hemC (RZ517_16435).
Step 6: Hydroxymethylbilane <=> Uroporphyrinogen III. Hydroxymethylbilane <=> Uroporphyrinogen III + H2O (R03165, EC 4.2.1.75). Catalysed by uroporphyrinogen-III synthase: RZ517_01105.
Step 7: Uroporphyrinogen III <=> Coproporphyrinogen III. Uroporphyrinogen III <=> Coproporphyrinogen III + 4 CO2 (R03197, EC 4.1.1.37). Catalysed by uroporphyrinogen decarboxylase: hemE (RZ517_16440).
Step 8: Coproporphyrinogen III <=> Protoporphyrinogen IX. Coproporphyrinogen III + Oxygen <=> Protoporphyrinogen IX + 2 CO2 + 2 H2O (R03220, EC 1.3.3.3). Catalysed by coproporphyrinogen III oxidase: hemF (RZ517_03770). Alternatively: Coproporphyrinogen III + 2 S-Adenosyl-L-methionine <=> Protoporphyrinogen IX + 2 CO2 + 2 L-Methionine + 2 5'-Deoxyadenosine (R06895, EC 1.3.98.3). Catalysed by oxygen-independent coproporphyrinogen III oxidase: hemN (RZ517_16700).
Step 9: Protoporphyrinogen IX <=> Protoporphyrin. Protoporphyrinogen IX + 3 Acceptor <=> Protoporphyrin + 3 Reduced acceptor (R12605, EC 1.3.99.-). Catalysed by protoporphyrinogen IX oxidase: hemJ (RZ517_00865).
Step 10: Protoporphyrin <=> Heme. Protoporphyrin + Fe2+ <=> Heme + 2 H+ (R00310, EC 4.98.1.1). Catalysed by protoporphyrin/coproporphyrin ferrochelatase: hemH (RZ517_00695).

[Reaction sequence 51 (genes listed for only part of it)]
Step 1: Cob(II)yrinate a,c diamide <=> Adenosyl cobyrinate a,c diamide. 2 ATP + 2 Cob(II)yrinate a,c diamide + [Reduced NADPH---hemoprotein reductase] <=> 2 Triphosphate + 2 Adenosyl cobyrinate a,c diamide + [Oxidized NADPH---hemoprotein reductase] (R12184, EC 2.5.1.17). Catalysed by cob(I)alamin adenosyltransferase: RZ517_16010; cob(I)alamin adenosyltransferase: cobO (RZ517_16540).
Step 2: Adenosyl cobyrinate a,c diamide <=> Adenosyl cobyrinate hexaamide. Adenosyl cobyrinate a,c diamide + 4 L-Glutamine + 4 ATP + 4 H2O <=> Adenosyl cobyrinate hexaamide + 4 L-Glutamate + 4 Orthophosphate + 4 ADP (R05225, EC 6.3.5.10). Catalysed by adenosylcobyric acid synthase: RZ517_06060.
Step 3: Adenosyl cobyrinate hexaamide <=> Adenosyl cobinamide. ATP + Adenosyl cobyrinate hexaamide + (R)-1-Aminopropan-2-ol <=> ADP + Orthophosphate + Adenosyl cobinamide (R07302, EC 6.3.1.10). Catalysed by adenosylcobinamide-phosphate synthase: cbiB (RZ517_16485).
Step 4: Adenosyl cobinamide <=> Adenosyl cobinamide phosphate. Adenosyl cobinamide + ATP <=> Adenosyl cobinamide phosphate + ADP (R05221, EC 2.7.1.156). Catalysed by adenosylcobinamide kinase / adenosylcobinamide-phosphate guanylyltransferase: cobU (RZ517_17060). Alternatively: Adenosyl cobinamide + GTP <=> Adenosyl cobinamide phosphate + GDP (R06558, EC 2.7.1.156). Catalysed by adenosylcobinamide kinase / adenosylcobinamide-phosphate guanylyltransferase: cobU.
* Alternative to steps 3-4: Adenosyl cobyrinate hexaamide <=> Adenosyl cobinamide phosphate. Adenosyl cobyrinate hexaamide + D-1-Aminopropan-2-ol O-phosphate + ATP <=> Adenosyl cobinamide phosphate + ADP + Orthophosphate (R06529, EC 6.3.1.10). Catalysed by adenosylcobinamide-phosphate synthase: cbiB.
Step 5: Adenosyl cobinamide phosphate <=> Adenosine-GDP-cobinamide. Adenosyl cobinamide phosphate + GTP <=> Adenosine-GDP-cobinamide + Diphosphate (R05222, EC 2.7.7.62). Catalysed by adenosylcobinamide kinase / adenosylcobinamide-phosphate guanylyltransferase: cobU.
Step 6: New starting compound: Dimethylbenzimidazole <=> N1-(5-Phospho-alpha-D-ribosyl)-5,6-dimethylbenzimidazole. Nicotinate D-ribonucleotide + Dimethylbenzimidazole <=> Nicotinate + N1-(5-Phospho-alpha-D-ribosyl)-5,6-dimethylbenzimidazole + H+ (R04148, EC 2.4.2.21). Catalysed by nicotinate-nucleotide--dimethylbenzimidazole phosphoribosyltransferase: cobT (RZ517_06700).
Step 7: N1-(5-Phospho-alpha-D-ribosyl)-5,6-dimethylbenzimidazole <=> alpha-Ribazole. Reaction R04594.
Step 8: Adenosine-GDP-cobinamide + alpha-Ribazole <=> Cobamide coenzyme. Cobamide coenzyme + GMP <=> Adenosine-GDP-cobinamide + alpha-Ribazole (R05223, EC 2.7.8.26). Catalysed by adenosylcobinamide-GDP ribazoletransferase: RZ517_06695.

[Reaction sequence 52 (genes listed for only part of it)]
Step 1: Uroporphyrinogen III <=> Precorrin 2. Reaction R03194 (cysG, cobA), as in step 1 of reaction sequence 46.
Step 2: Precorrin 2 <=> Precorrin 3A. S-Adenosyl-L-methionine + Precorrin 2 <=> S-Adenosyl-L-homocysteine + Precorrin 3A + H+ (R03948, EC 2.1.1.130). Catalysed by precorrin-2/cobalt-factor-2 C20-methyltransferase: cobI.
Step 3: Precorrin 3A <=> Precorrin 3B. Reaction R05217.
Step 4: Precorrin 3B <=> Precorrin 4. S-Adenosyl-L-methionine + Precorrin 3B <=> S-Adenosyl-L-homocysteine + Precorrin 4 (R05180, EC 2.1.1.131). Catalysed by cobalt-precorrin 5A hydrolase / cobalt-factor III methyltransferase / precorrin-3B C17-methyltransferase: cobJ.
Step 5: Precorrin 4 <=> Precorrin 5. S-Adenosyl-L-methionine + Precorrin 4 <=> S-Adenosyl-L-homocysteine + Precorrin 5 (R05181, EC 2.1.1.133). Catalysed by precorrin-4/cobalt-precorrin-4 C11-methyltransferase: cobM.
Step 6: Precorrin 5 <=> Precorrin 6X. Reaction R05219.
Step 7: Precorrin 6X <=> Precorrin 6Y. Precorrin 6Y + NADP+ <=> Precorrin 6X + NADPH + H+ (R05150, EC 1.3.1.54). Catalysed by precorrin-6A/cobalt-precorrin-6A reductase: RZ517_08700.
Step 8: Precorrin 6Y <=> Precorrin 8X. 2 S-Adenosyl-L-methionine + Precorrin 6Y <=> 2 S-Adenosyl-L-homocysteine + Precorrin 8X + CO2 (R05149, EC 2.1.1.132). Catalysed by precorrin-6B C5,15-methyltransferase / cobalt-precorrin-6B C5,C15-methyltransferase: cbiE.
Step 9: Precorrin 8X <=> Hydrogenobyrinate (R05177, EC 5.4.99.61). Catalysed by precorrin-8X/cobalt-precorrin-8 methylmutase: RZ517_04605.
Step 10: Hydrogenobyrinate <=> Hydrogenobyrinate a,c diamide. Hydrogenobyrinate + 2 L-Glutamine + 2 ATP + 2 H2O <=> Hydrogenobyrinate a,c diamide + 2 Orthophosphate + 2 L-Glutamate + 2 ADP (R05224, EC 6.3.5.9). Catalysed by cobyrinic acid a,c-diamide synthase: RZ517_08685.
Step 11: Hydrogenobyrinate a,c diamide <=> Cob(II)yrinate a,c diamide. Hydrogenobyrinate a,c diamide + Cobalt ion + ATP + H2O <=> Cob(II)yrinate a,c diamide + Orthophosphate + ADP + H+ (R05227, EC 6.6.1.2). Catalysed by cobaltochelatase CobN: cobN (RZ517_16530); cobaltochelatase CobS: cobS (RZ517_12330); cobaltochelatase CobT: cobT (RZ517_12340).

[Reaction sequence 53 (genes listed for only part of it)]
Step 1: Glycine <=> L-Serine. Reaction R00945 (RZ517_01335, glyA), as in step 1 of reaction sequence 25.
Step 2: L-Serine <=> Hydroxypyruvate. L-Serine + Glyoxylate <=> Hydroxypyruvate + Glycine (R00588, EC 2.6.1.45). Catalysed by alanine-glyoxylate transaminase / serine-glyoxylate transaminase / serine-pyruvate transaminase: RZ517_06095, RZ517_09185.
Step 3: Hydroxypyruvate <=> D-Glycerate. D-Glycerate + NAD+ <=> Hydroxypyruvate + NADH + H+ (R01388, EC 1.1.1.26, 1.1.1.81). Catalysed by glyoxylate reductase: RZ517_05895; glyoxylate/hydroxypyruvate reductase: RZ517_04255.
Step 4: D-Glycerate <=> 2-Phospho-D-glycerate. D-Glycerate + ATP <=> 2-Phospho-D-glycerate + ADP (R08572, EC 2.7.1.165). Catalysed by glycerate 2-kinase: RZ517_02055.
Step 5: 2-Phospho-D-glycerate <=> Phosphoenolpyruvate. Reaction R00658 (eno), as in step 2 of reaction sequence 10.
Step 6: Phosphoenolpyruvate <=> Oxaloacetate. Reaction R00345.
Step 7: Oxaloacetate <=> (S)-Malate. Reaction R00342 (mdh), as in step 10 of reaction sequence 5.
Step 8: (S)-Malate <=> L-Malyl-CoA. ATP + (S)-Malate + CoA <=> ADP + Orthophosphate + L-Malyl-CoA (R01256, EC 6.2.1.9). Catalysed by malate-CoA ligase subunit alpha: sucD (RZ517_09170); malate-CoA ligase subunit beta: RZ517_09175.
Step 9: L-Malyl-CoA <=> Glyoxylate. Reaction R00473 (RZ517_03050), as in step 10 of reaction sequence 3.
Step 10: Glyoxylate <=> Glycine. Reaction R00588 (RZ517_06095, RZ517_09185), as in step 2 of reaction sequence 53.

[Reaction sequence 54]
Step 1: ADP <=> dADP. dADP + Thioredoxin disulfide + H2O <=> Thioredoxin + ADP (R02017, EC 1.17.4.1). Catalysed by ribonucleoside-diphosphate reductase alpha chain: RZ517_11145, RZ517_14220.
Step 2: dADP <=> dATP. ATP + dADP <=> ADP + dATP (R01137, EC 2.7.4.6). Catalysed by nucleoside-diphosphate kinase: ndk.
Step 3: New starting compound: GDP <=> dGDP. dGDP + Thioredoxin disulfide + H2O <=> GDP + Thioredoxin (R02019, EC 1.17.4.1). Catalysed by ribonucleoside-diphosphate reductase alpha chain: RZ517_11145, RZ517_14220.
Step 4: dGDP <=> dGTP. ATP + dGDP <=> ADP + dGTP (R01857, EC 2.7.4.6). Catalysed by nucleoside-diphosphate kinase: ndk.
Step 5: New starting compound: CDP <=> dCDP. dCDP + Thioredoxin disulfide + H2O <=> Thioredoxin + CDP (R02024, EC 1.17.4.1). Catalysed by ribonucleoside-diphosphate reductase alpha chain: RZ517_11145, RZ517_14220.
Step 6: dCDP <=> dCTP. ATP + dCDP <=> ADP + dCTP (R02326, EC 2.7.4.6). Catalysed by nucleoside-diphosphate kinase: ndk.
Step 7: New starting compound: UDP <=> dUDP. dUDP + Thioredoxin disulfide + H2O <=> Thioredoxin + UDP (R02018, EC 1.17.4.1). Catalysed by ribonucleoside-diphosphate reductase alpha chain: RZ517_11145, RZ517_14220.
Step 8: dUDP <=> dUTP. ATP + dUDP <=> ADP + dUTP (R02331, EC 2.7.4.6). Catalysed by nucleoside-diphosphate kinase: ndk.

Name of this pathway: Metabolic pathways - Roseovarius phycicola
KEGG pathway rphc01100
